One subsystem of blankName (saracardoso/Metabolic_Models), a genome-scale metabolic model of Homo sapiens: 33 reactions and 16 genes.

- H2O + sulfoglycolithocholate → glycolithocholate + H+ + sulfate in the cytosol. MAR01847 (EC 3.1.6.2), encoded by STS. PMID 1606923, 10049998. Closed in the default model.
- AMP + choloyl-CoA + PPi ⇌ ATP + cholate + CoA in the endoplasmic reticulum. MAR01848 (EC 6.2.1.7), encoded by SLC27A5 or SLC27A2. PMID 10749848, 10884298, 438652.
- cholate [extracellular] + GSH [cytosol] + HCO3- [cytosol] ⇌ cholate [cytosol] + GSH [extracellular] + HCO3- [extracellular]. MAR01875, encoded by SLC7A9 or SLCO1A2 or SLCO1B3. PMID 11076394, 11076396, 14579113.
- glycocholate [extracellular] + GSH [cytosol] + HCO3- [cytosol] ⇌ glycocholate [cytosol] + GSH [extracellular] + HCO3- [extracellular]. MAR01876, encoded by SLC7A9 or SLCO1A2 or SLCO1B3. PMID 11076394, 11076396, 14579113.
- ATP [cytosol] + glycocholate [cytosol] + H2O [cytosol] → ADP [cytosol] + glycocholate [extracellular] + H+ [cytosol] + Pi [cytosol]. MAR01868, encoded by ABCB11 or ABCC3 or ABCC4 or SLC51A or SLC51B or ABCC11. PMID 12663868, 17404808, 11076396. Closed in the default model.
- glycocholate [extracellular] + Na+ [extracellular] → glycocholate [cytosol] + Na+ [cytosol]. MAR01862, encoded by SLC10A1 or SLC10A2. PMID 15297262. Closed in the default model.
- glycocholate [extracellular] + 2 Na+ [extracellular] → glycocholate [cytosol] + 2 Na+ [cytosol]. MAR01863, encoded by SLC10A1 or SLC10A2. PMID 11076396, 11819755, 17404808, 6384004. Closed in the default model.
- glutathionyl-leukotriene C4 [cytosol] + glycocholate [extracellular] + HCO3- [cytosol] → glutathionyl-leukotriene C4 [extracellular] + glycocholate [cytosol] + HCO3- [extracellular]. MAR01883, encoded by SLC7A9 or SLCO1A2 or SLCO1B3. PMID 11076394, 11076396, 14579113. Closed in the default model.
- chenodiol [extracellular] + glutathionyl-leukotriene C4 [cytosol] + HCO3- [cytosol] ⇌ chenodiol [cytosol] + glutathionyl-leukotriene C4 [extracellular] + HCO3- [extracellular]. MAR01886, encoded by SLC7A9 or SLCO1A2 or SLCO1B3. PMID 11076394, 11076396, 14579113.
- ATP [cytosol] + chenodiol [cytosol] + H2O [cytosol] → ADP [cytosol] + chenodiol [extracellular] + H+ [cytosol] + Pi [cytosol]. MAR01853, encoded by ABCC2 or ABCC1. PMID 14716480, 15209530, 15297262. Closed in the default model.
- chenodiol [extracellular] + 2 Na+ [extracellular] → chenodiol [cytosol] + 2 Na+ [cytosol]. MAR01864, encoded by SLC10A1 or SLC10A2. PMID 11076396, 11819755, 17404808, 6384004. Closed in the default model.
- chenodiol [extracellular] + HCO3- [cytosol] + S-glutathionyl-2-4-dinitrobenzene [cytosol] → chenodiol [cytosol] + HCO3- [extracellular] + S-glutathionyl-2-4-dinitrobenzene [extracellular]. MAR01887, encoded by SLC7A9 or SLCO1A2 or SLCO1B3. PMID 11076394, 11076396, 14579113. Closed in the default model.
- chenodiol [extracellular] + HCO3- [cytosol] + S-glutathionyl-ethacrynic acid [cytosol] → chenodiol [cytosol] + HCO3- [extracellular] + S-glutathionyl-ethacrynic acid [extracellular]. MAR01888, encoded by SLC7A9 or SLCO1A2 or SLCO1B3. PMID 11076394, 11076396, 14579113. Closed in the default model.
- glycocholate [extracellular] + HCO3- [cytosol] + S-glutathionyl-2-4-dinitrobenzene [cytosol] → glycocholate [cytosol] + HCO3- [extracellular] + S-glutathionyl-2-4-dinitrobenzene [extracellular]. MAR01884, encoded by SLC7A9 or SLCO1A2 or SLCO1B3. PMID 11076394, 11076396, 14579113. Closed in the default model.
- glycocholate [extracellular] + HCO3- [cytosol] + S-glutathionyl-ethacrynic acid [cytosol] → glycocholate [cytosol] + HCO3- [extracellular] + S-glutathionyl-ethacrynic acid [extracellular]. MAR01885, encoded by SLC7A9 or SLCO1A2 or SLCO1B3. PMID 11076394, 11076396, 14579113. Closed in the default model.
- cholate [extracellular] + glutathionyl-leukotriene C4 [cytosol] + HCO3- [cytosol] → cholate [cytosol] + glutathionyl-leukotriene C4 [extracellular] + HCO3- [extracellular]. MAR01880, encoded by SLC7A9 or SLCO1A2 or SLCO1B3. PMID 11076394, 11076396, 14579113. Closed in the default model.
- cholate [extracellular] + HCO3- [cytosol] + S-glutathionyl-2-4-dinitrobenzene [cytosol] → cholate [cytosol] + HCO3- [extracellular] + S-glutathionyl-2-4-dinitrobenzene [extracellular]. MAR01881, encoded by SLC7A9 or SLCO1A2 or SLCO1B3. PMID 11076394, 11076396, 14579113. Closed in the default model.
- cholate [extracellular] + HCO3- [cytosol] + S-glutathionyl-ethacrynic acid [cytosol] → cholate [cytosol] + HCO3- [extracellular] + S-glutathionyl-ethacrynic acid [extracellular]. MAR01882, encoded by SLC7A9 or SLCO1A2 or SLCO1B3. PMID 11076394, 11076396, 14579113. Closed in the default model.
- ATP [cytosol] + bilirubin-bisglucuronoside [cytosol] + H2O [cytosol] → ADP [cytosol] + bilirubin-bisglucuronoside [extracellular] + H+ [cytosol] + Pi [cytosol]. MAR01896, encoded by ABCC2 or ABCC1 or ABCC3. PMID 16983557, 16847695. Closed in the default model.
- 2 Na+ [extracellular] + taurocholate [extracellular] → 2 Na+ [cytosol] + taurocholate [cytosol]. MAR01865, encoded by SLC10A1 or SLC10A2. PMID 11076396, 11819755, 17404808, 6384004. Closed in the default model.
- ATP [cytosol] + H2O [cytosol] + taurocholate [cytosol] → ADP [cytosol] + H+ [cytosol] + Pi [cytosol] + taurocholate [extracellular]. MAR01870, encoded by ABCB11 or ABCC3 or ABCC4 or SLC51A or SLC51B or ABCC11. PMID 12663868, 17404808, 11076396. Closed in the default model.
- GSH [cytosol] + HCO3- [cytosol] + taurocholate [extracellular] → GSH [extracellular] + HCO3- [extracellular] + taurocholate [cytosol]. MAR01877, encoded by SLC7A9 or SLCO1A2 or SLCO1B3. PMID 11076394, 11076396, 14579113. Closed in the default model.
- glutathionyl-leukotriene C4 [cytosol] + HCO3- [cytosol] + taurocholate [extracellular] → glutathionyl-leukotriene C4 [extracellular] + HCO3- [extracellular] + taurocholate [cytosol]. MAR01889, encoded by SLC7A9 or SLCO1A2 or SLCO1B3. PMID 11076394, 11076396, 14579113. Closed in the default model.
- HCO3- [cytosol] + S-glutathionyl-2-4-dinitrobenzene [cytosol] + taurocholate [extracellular] → HCO3- [extracellular] + S-glutathionyl-2-4-dinitrobenzene [extracellular] + taurocholate [cytosol]. MAR01890, encoded by SLC7A9 or SLCO1A2 or SLCO1B3. PMID 11076394, 11076396, 14579113. Closed in the default model.
- HCO3- [cytosol] + S-glutathionyl-ethacrynic acid [cytosol] + taurocholate [extracellular] → HCO3- [extracellular] + S-glutathionyl-ethacrynic acid [extracellular] + taurocholate [cytosol]. MAR01891, encoded by SLC7A9 or SLCO1A2 or SLCO1B3. PMID 11076394, 11076396, 14579113. Closed in the default model.
- 2 Na+ [extracellular] + taurochenodeoxycholate [extracellular] → 2 Na+ [cytosol] + taurochenodeoxycholate [cytosol]. MAR01866, encoded by SLC10A1 or SLC10A2. PMID 11076396, 11819755, 17404808, 6384004. Closed in the default model.
- ATP [cytosol] + H2O [cytosol] + taurochenodeoxycholate [cytosol] → ADP [cytosol] + H+ [cytosol] + Pi [cytosol] + taurochenodeoxycholate [extracellular]. MAR01872, encoded by ABCB11 or ABCC1 or ABCC3 or ABCC4 or SLC51A or SLC51B. PMID 12663868, 17404808, 11076396. Closed in the default model.
- GSH [cytosol] + HCO3- [cytosol] + taurochenodeoxycholate [extracellular] → GSH [extracellular] + HCO3- [extracellular] + taurochenodeoxycholate [cytosol]. MAR01879, encoded by SLC7A9 or SLCO1A2 or SLCO1B3. PMID 11076394, 11076396, 14579113. Closed in the default model.
- glutathionyl-leukotriene C4 [cytosol] + HCO3- [cytosol] + taurochenodeoxycholate [extracellular] → glutathionyl-leukotriene C4 [extracellular] + HCO3- [extracellular] + taurochenodeoxycholate [cytosol]. MAR01892, encoded by SLC7A9 or SLCO1A2 or SLCO1B3. PMID 11076394, 11076396, 14579113. Closed in the default model.
- HCO3- [cytosol] + S-glutathionyl-2-4-dinitrobenzene [cytosol] + taurochenodeoxycholate [extracellular] → HCO3- [extracellular] + S-glutathionyl-2-4-dinitrobenzene [extracellular] + taurochenodeoxycholate [cytosol]. MAR01893, encoded by SLC7A9 or SLCO1A2 or SLCO1B3. PMID 11076394, 11076396, 14579113. Closed in the default model.
- HCO3- [cytosol] + S-glutathionyl-ethacrynic acid [cytosol] + taurochenodeoxycholate [extracellular] → HCO3- [extracellular] + S-glutathionyl-ethacrynic acid [extracellular] + taurochenodeoxycholate [cytosol]. MAR01894, encoded by SLC7A9 or SLCO1A2 or SLCO1B3. PMID 11076394, 11076396, 14579113. Closed in the default model.
- glycochenodeoxycholate [extracellular] + 2 Na+ [extracellular] → glycochenodeoxycholate [cytosol] + 2 Na+ [cytosol]. MAR01867, encoded by SLC10A1 or SLC10A2. PMID 11076396, 11819755, 17404808, 6384004. Closed in the default model.
- ATP [cytosol] + glycochenodeoxycholate [cytosol] + H2O [cytosol] → ADP [cytosol] + glycochenodeoxycholate [extracellular] + H+ [cytosol] + Pi [cytosol]. MAR01874, encoded by ABCB11 or ABCC3 or ABCC4 or SLC51A or SLC51B. PMID 12663868, 17404808, 11076396. Closed in the default model.

Genes: STS, SLC27A5, SLC27A2, ABCC2, ABCC1, SLC10A1, SLC10A2, ABCB11, ABCC3, ABCC4, SLC51A, SLC51B, ABCC11, SLC7A9, SLCO1A2, SLCO1B3

Subsystem: Bile acid recycling